One subsystem of AGORA2 Escherichia coli LCT EC52, a genome-scale metabolic model of Escherichia coli LCT EC52, version 2.01: 15 reactions and 25 genes.

- 6-Phospho-D-galactose ⇌ D-Tagatose 6-phosphate in the cytosol. galactose-6-phosphate isomerase (EC 5.3.1.26), encoded by D833_RS0123385 or WP_000151731.1. MetaNetX MNXR55526.
- Galactitol 1-phosphate + NAD+ ⇌ H+ + NADH + D-Tagatose 6-phosphate in the cytosol. Galactitol-1-phosphate dehydrogenase (EC 1.1.1.251), encoded by (D833_RS0101000 or WP_000844230.1) or (WP_000844230.1 or D833_RS0101000). MetaNetX MNXR2713.
- D-Galactonate → 2-Dehydro-3-deoxy-D-galactonate + H2O in the cytosol. galactonate dehydratase (EC 4.2.1.6), encoded by D833_RS0109435 or D833_RS0109435. MetaNetX MNXR2500.
- 2-Dehydro-3-deoxy-D-galactonate + ATP → 2-Dehydro-3-deoxy-D-galactonate 6-phosphate + ADP + H+ in the cytosol. 2-dehydro-3-deoxygalactonokinase (EC 2.7.1.58), encoded by D833_RS0110205 or D833_RS0109445. MetaNetX MNXR33792.
- 2-Dehydro-3-deoxy-D-galactonate 6-phosphate ⇌ Glyceraldehyde 3-phosphate + Pyruvate in the cytosol. 2-dehydro-3-deoxy-6-phosphogalactonate aldolase (EC 4.1.2.21), encoded by (D833_RS0109440 or D833_RS0110200) or D833_RS0106155. MetaNetX MNXR55208.
- D-Tagatose 1,6-biphosphate ⇌ Dihydroxyacetone phosphate + Glyceraldehyde 3-phosphate in the cytosol. Tagatose-bisphosphate aldolase (EC 4.1.2.40), encoded by D833_RS0106520. MetaNetX MNXR51075.
- Galactitol 1-phosphate + NAD+ ⇌ L-Tagatose 6-phosphate + NADH in the cytosol. galactitol-1-phosphate:NAD+ oxidoreductase, encoded by WP_000844230.1 or D833_RS0101000.
- 3-Ketolactose + H2O ⇌ 3-Keto-beta-D-galactose + beta D-glucose in the cytosol. 3-Ketolactose galactohydrolase, encoded by WP_000177874.1 or D833_RS0113625.
- H2O + Lactose → D-Galactose + D-glucose in the cytosol. b-galactosidase (EC 3.2.1.23), encoded by (WP_000177874.1 or D833_RS0113625) or (D833_RS0113625 or WP_000177874.1). MetaNetX MNXR93705.
- ATP + D-Galactose → ADP + D-galactopyranose 1-phosphate + H+ in the cytosol. Galactokinase (EC 2.7.1.6), encoded by WP_000053414.1 or D833_RS0115350. MetaNetX MNXR32659.
- D-galactopyranose 1-phosphate + H+ + UTP ⇌ Diphosphate + UDP-D-galactose(2-) in the cytosol. Galactose-1-Phosphate Uridylyltransferase (EC 2.7.7.10, 2.7.7.64), encoded by WP_000191503.1 or D833_RS0115355. Rhea 14212; KEGG R00502; MetaNetX MNXR100014.
- UDPglucose ⇌ UDP-D-galactose(2-) in the cytosol. UDPglucose 4-Epimerase (EC 5.1.3.2), encoded by D833_RS0100730 or D833_RS0115360 or WP_001265443.1. KEGG R00291; MetaNetX MNXR105057.
- D-galactopyranose 1-phosphate + UDPglucose ⇌ D-Glucose 1-phosphate + UDP-D-galactose(2-) in the cytosol. UDPglucose-Hexose-1-Phosphate Uridylyltransferase (EC 2.7.7.12), no gene assigned. KEGG R00955; MetaNetX MNXR105090.
- D-Glucose 1-phosphate + H+ + UTP ⇌ Diphosphate + UDPglucose in the cytosol. UTP-Glucose-1-Phosphate Uridylyltransferase (EC 2.7.7.9), encoded by D833_RS0100760 or D833_RS0121620 or WP_000183060.1 or WP_000718995.1. MetaNetX MNXR69105.
- 1,4-Lactone + H2O ⇌ 4-Hydroxyacid + H+ in the cytosol. 1,4-Lactone hydroxyacylhydrolase, encoded by WP_000635528.1.

Subsystem: Galactose metabolism